One subsystem of AGORA2 Escherichia coli S88, a genome-scale metabolic model of Escherichia coli S88, version 2.01: 1131 reactions (part 1 of 6).

- 1,5-Diaminopentane [extracellular space] <=> 1,5-Diaminopentane [periplasm]. 1,5-Diaminopentane diffusion extracellular to periplasm, no gene assigned.
- 1,5-Diaminopentane [cytosol] + H+ [periplasm] + L-lysine [periplasm] <=> 1,5-Diaminopentane [periplasm] + H+ [cytosol] + L-lysine [cytosol]. Lysine/Cadaverine antiporter, periplasmatic, no gene assigned.
- H+ [periplasm] + L-lysine [periplasm] <=> H+ [cytosol] + L-lysine [cytosol]. L-lysine reversible transport via proton symport, periplasmatic, no gene assigned.
- H+ [periplasm] + L-lysine [cytosol] => H+ [cytosol] + L-lysine [periplasm]. L-lysine transport out via proton antiport (cytoplasm to extracellular), periplasmatic, no gene assigned.
- L-lysine [extracellular space] <=> L-lysine [periplasm]. L-lysine diffusion extracellular to periplasm, no gene assigned.
- 1,5-Diaminopentane [cytosol] => 1,5-Diaminopentane [periplasm]. 1,5-Diaminopentane (cadaverine) export, periplasmatic, no gene assigned.
- 1-hydroxy S-ibuprofen-glucuronide [extracellular space] <=> 1-hydroxy S-ibuprofen-glucuronide [periplasm]. 1-hydroxy S-ibuprofen-glucuronide diffusion extracellular to periplasm, no gene assigned.
- 1-hydroxy S-ibuprofen-glucuronide [periplasm] + H+ [periplasm] => 1-hydroxy S-ibuprofen-glucuronide [cytosol] + H+ [cytosol]. Glucuronate transport in via proton symport (in),1-hydroxy S-ibuprofen-glucuronide, periplasmatic, no gene assigned.
- 1-hydroxy S-ibuprofen [cytosol] => 1-hydroxy S-ibuprofen [periplasm]. beta-glucuronidase reaction product export,1-hydroxy S-ibuprofen, periplasmatic, no gene assigned.
- 1-hydroxy S-ibuprofen [extracellular space] <=> 1-hydroxy S-ibuprofen [periplasm]. 1-hydroxy S-ibuprofen diffusion extracellular to periplasm, no gene assigned.
- 1-OH-midazolam-glucuronide [extracellular space] <=> 1-OH-midazolam-glucuronide [periplasm]. 1-OH-midazolam-glucuronide diffusion extracellular to periplasm, no gene assigned.
- 1-OH-midazolam-glucuronide [periplasm] + H+ [periplasm] => 1-OH-midazolam-glucuronide [cytosol] + H+ [cytosol]. Glucuronate transport in via proton symport 1-OH-midazolam-glucuronide, periplasmatic, no gene assigned.
- 1-OH-midazolam [cytosol] => 1-OH-midazolam [periplasm]. beta-glucuronidase reaction product export 1-OH-midazolam, periplasmatic, no gene assigned.
- 1-OH-midazolam [extracellular space] <=> 1-OH-midazolam [periplasm]. 1-OH-midazolam diffusion extracellular to periplasm, no gene assigned.
- 2-Dehydro-3-deoxy-D-gluconate [extracellular space] <=> 2-Dehydro-3-deoxy-D-gluconate [periplasm]. 2-Dehydro-3-deoxy-D-gluconate diffusion extracellular to periplasm, no gene assigned.
- 2-Dehydro-3-deoxy-D-gluconate [periplasm] + H+ [periplasm] <=> 2-Dehydro-3-deoxy-D-gluconate [cytosol] + H+ [cytosol]. 2-dehydro-3-deoxy-D-gluconate transport via proton symport, reversible, periplasmatic, no gene assigned.
- 2-Demethylmenaquinone 8 [extracellular space] <=> 2-Demethylmenaquinone 8 [periplasm]. 2-Demethylmenaquinone 8 diffusion extracellular to periplasm, no gene assigned.
- 2-Demethylmenaquinone 8 [periplasm] + ATP [cytosol] + H2O [cytosol] => 2-Demethylmenaquinone 8 [cytosol] + ADP [cytosol] + H+ [cytosol] + phosphate [cytosol]. 2-Demethylmenaquinone 8 uptake via ABC transporter, periplasmatic, no gene assigned.
- 2-hydroxy-atorvastatin-acyl-glucuronide [extracellular space] <=> 2-hydroxy-atorvastatin-acyl-glucuronide [periplasm]. 2-hydroxy-atorvastatin-acyl-glucuronide diffusion extracellular to periplasm, no gene assigned.
- 2-hydroxy-atorvastatin-acyl-glucuronide [periplasm] + H+ [periplasm] => 2-hydroxy-atorvastatin-acyl-glucuronide [cytosol] + H+ [cytosol]. Glucuronate transport in via proton symport 2-hydroxy-atorvastatin-acyl-glucuronide, periplasmatic, no gene assigned.
- 2-hydroxy-atorvastatin-acid / ortho-hydroxy-atorvastatin acid [cytosol] => 2-hydroxy-atorvastatin-acid / ortho-hydroxy-atorvastatin acid [periplasm]. beta-glucuronidase reaction product export 2-hydroxy-atorvastatin-acid / ortho-hydroxy-atorvastatin acid, periplasmatic, no gene assigned.
- 2-hydroxy-atorvastatin-acid / ortho-hydroxy-atorvastatin acid [extracellular space] <=> 2-hydroxy-atorvastatin-acid / ortho-hydroxy-atorvastatin acid [periplasm]. 2-hydroxy-atorvastatin-acid / ortho-hydroxy-atorvastatin acid diffusion extracellular to periplasm, no gene assigned.
- 2-hydroxy-atorvastatin-lactone-glucuronide [extracellular space] <=> 2-hydroxy-atorvastatin-lactone-glucuronide [periplasm]. 2-hydroxy-atorvastatin-lactone-glucuronide diffusion extracellular to periplasm, no gene assigned.
- 2-hydroxy-atorvastatin-lactone-glucuronide [periplasm] + H+ [periplasm] => 2-hydroxy-atorvastatin-lactone-glucuronide [cytosol] + H+ [cytosol]. Glucuronate transport in via proton symport 2-hydroxy-atorvastatin-lactone-glucuronide, periplasmatic, no gene assigned.
- 2-hydroxy-atorvastatin-lactone / ortho-hydroxy-atorvastatin lactone [cytosol] => 2-hydroxy-atorvastatin-lactone / ortho-hydroxy-atorvastatin lactone [periplasm]. beta-glucuronidase reaction product export 2-hydroxy-atorvastatin-lactone / ortho-hydroxy-atorvastatin lactone, periplasmatic, no gene assigned.
- 2-hydroxy-atorvastatin-lactone / ortho-hydroxy-atorvastatin lactone [extracellular space] <=> 2-hydroxy-atorvastatin-lactone / ortho-hydroxy-atorvastatin lactone [periplasm]. 2-hydroxy-atorvastatin-lactone / ortho-hydroxy-atorvastatin lactone diffusion extracellular to periplasm, no gene assigned.
- 2-hydroxy S-ibuprofen-glucuronide [extracellular space] <=> 2-hydroxy S-ibuprofen-glucuronide [periplasm]. 2-hydroxy S-ibuprofen-glucuronide diffusion extracellular to periplasm, no gene assigned.
- 2-hydroxy S-ibuprofen-glucuronide [periplasm] + H+ [periplasm] => 2-hydroxy S-ibuprofen-glucuronide [cytosol] + H+ [cytosol]. Glucuronate transport in via proton symport (in),2-hydroxy S-ibuprofen-glucuronide, periplasmatic, no gene assigned.
- 2-hydroxy-S-ibuprofen [cytosol] => 2-hydroxy-S-ibuprofen [periplasm]. beta-glucuronidase reaction product export,2-hydroxy-S-ibuprofen, periplasmatic, no gene assigned.
- 2-hydroxy-S-ibuprofen [extracellular space] <=> 2-hydroxy-S-ibuprofen [periplasm]. 2-hydroxy-S-ibuprofen diffusion extracellular to periplasm, no gene assigned.
- 2-Hydroxyphenylacetate [extracellular space] <=> 2-Hydroxyphenylacetate [periplasm]. 2-Hydroxyphenylacetate diffusion extracellular to periplasm, no gene assigned.
- 2-Hydroxyphenylacetate [periplasm] + H+ [periplasm] <=> 2-Hydroxyphenylacetate [cytosol] + H+ [cytosol]. 2-Hydroxyphenylacetate transport in via proton symport reversible, periplasmatic, no gene assigned.
- 2-Oxobutanoate [extracellular space] <=> 2-Oxobutanoate [periplasm]. 2-Oxobutanoate diffusion extracellular to periplasm, no gene assigned.
- 2-Oxobutanoate [periplasm] + H+ [periplasm] <=> 2-Oxobutanoate [cytosol] + H+ [cytosol]. 2-Oxobutanoate transport via proton symport, reversible, periplasmatic, no gene assigned.
- 2-Hydroxy Carbamazepine Glucuronide [extracellular space] <=> 2-Hydroxy Carbamazepine Glucuronide [periplasm]. 2-Hydroxy Carbamazepine Glucuronide diffusion extracellular to periplasm, no gene assigned.
- 2-Hydroxy Carbamazepine Glucuronide [periplasm] + H+ [periplasm] => 2-Hydroxy Carbamazepine Glucuronide [cytosol] + H+ [cytosol]. Glucuronate transport in via proton symport 2-Hydroxy Carbamazepine Glucuronide, periplasmatic, no gene assigned.
- 2-Hydroxycarbamazepine [cytosol] => 2-Hydroxycarbamazepine [periplasm]. beta-glucuronidase reaction product export 2-Hydroxycarbamazepine, periplasmatic, no gene assigned.
- 2-Hydroxycarbamazepine [extracellular space] <=> 2-Hydroxycarbamazepine [periplasm]. 2-Hydroxycarbamazepine diffusion extracellular to periplasm, no gene assigned.
- 2-Hydroxymetronidazole Glucuronide [extracellular space] <=> 2-Hydroxymetronidazole Glucuronide [periplasm]. 2-Hydroxymetronidazole Glucuronide diffusion extracellular to periplasm, no gene assigned.
- 2-Hydroxymetronidazole Glucuronide [periplasm] + H+ [periplasm] => 2-Hydroxymetronidazole Glucuronide [cytosol] + H+ [cytosol]. Glucuronate transport in via proton symport 2-Hydroxymetronidazole Glucuronide, periplasmatic, no gene assigned.
- 2-Hydroxymetronidazole [cytosol] => 2-Hydroxymetronidazole [periplasm]. beta-glucuronidase reaction product export 2-Hydroxymetronidazole, periplasmatic, no gene assigned.
- 2-Hydroxymetronidazole [extracellular space] <=> 2-Hydroxymetronidazole [periplasm]. 2-Hydroxymetronidazole diffusion extracellular to periplasm, no gene assigned.
- 3-hydroxy S-ibuprofen-glucuronide [extracellular space] <=> 3-hydroxy S-ibuprofen-glucuronide [periplasm]. 3-hydroxy S-ibuprofen-glucuronide diffusion extracellular to periplasm, no gene assigned.
- 3-hydroxy S-ibuprofen-glucuronide [periplasm] + H+ [periplasm] => 3-hydroxy S-ibuprofen-glucuronide [cytosol] + H+ [cytosol]. Glucuronate transport in via proton symport (in),3-hydroxy S-ibuprofen-glucuronide, periplasmatic, no gene assigned.
- 3-hydroxy S-ibuprofen [cytosol] => 3-hydroxy S-ibuprofen [periplasm]. beta-glucuronidase reaction product export,3-hydroxy S-ibuprofen, periplasmatic, no gene assigned.
- 3-hydroxy S-ibuprofen [extracellular space] <=> 3-hydroxy S-ibuprofen [periplasm]. 3-hydroxy S-ibuprofen diffusion extracellular to periplasm, no gene assigned.
- 3-methoxy-acetaminophen [cytosol] => 3-methoxy-acetaminophen [periplasm]. beta-glucuronidase reaction product export 3-methoxy-acetaminophen, periplasmatic, no gene assigned.
- 3-methoxy-acetaminophen [extracellular space] <=> 3-methoxy-acetaminophen [periplasm]. 3-methoxy-acetaminophen diffusion extracellular to periplasm, no gene assigned.
- 3-Hydroxy Carbamazepine Glucuronide [extracellular space] <=> 3-Hydroxy Carbamazepine Glucuronide [periplasm]. 3-Hydroxy Carbamazepine Glucuronide diffusion extracellular to periplasm, no gene assigned.
- 3-Hydroxy Carbamazepine Glucuronide [periplasm] + H+ [periplasm] => 3-Hydroxy Carbamazepine Glucuronide [cytosol] + H+ [cytosol]. Glucuronate transport in via proton symport 3-Hydroxy Carbamazepine Glucuronide, periplasmatic, no gene assigned.
- 3-Hydroxycarbamazepine [cytosol] => 3-Hydroxycarbamazepine [periplasm]. beta-glucuronidase reaction product export 3-Hydroxycarbamazepine, periplasmatic, no gene assigned.
- 3-Hydroxycarbamazepine [extracellular space] <=> 3-Hydroxycarbamazepine [periplasm]. 3-Hydroxycarbamazepine diffusion extracellular to periplasm, no gene assigned.
- 3-Hydroxydesloratadine Glucuronide [extracellular space] <=> 3-Hydroxydesloratadine Glucuronide [periplasm]. 3-Hydroxydesloratadine Glucuronide diffusion extracellular to periplasm, no gene assigned.
- 3-Hydroxydesloratadine Glucuronide [periplasm] + H+ [periplasm] => 3-Hydroxydesloratadine Glucuronide [cytosol] + H+ [cytosol]. Glucuronate transport in via proton symport 3-Hydroxydesloratadine Glucuronide, periplasmatic, no gene assigned.
- 3-Hydroxydesloratadine [cytosol] => 3-Hydroxydesloratadine [periplasm]. beta-glucuronidase reaction product export 3-Hydroxydesloratadine, periplasmatic, no gene assigned.
- 3-Hydroxydesloratadine [extracellular space] <=> 3-Hydroxydesloratadine [periplasm]. 3-Hydroxydesloratadine diffusion extracellular to periplasm, no gene assigned.
- 3-Hydroxy N-Desethylamiodarone Glucuronide (3-Hydroxy_MDEA_Glc) (M15) [extracellular space] <=> 3-Hydroxy N-Desethylamiodarone Glucuronide (3-Hydroxy_MDEA_Glc) (M15) [periplasm]. 3-Hydroxy N-Desethylamiodarone Glucuronide (3-Hydroxy_MDEA_Glc) (M15) diffusion extracellular to periplasm, no gene assigned.
- 3-Hydroxy N-Desethylamiodarone Glucuronide (3-Hydroxy_MDEA_Glc) (M15) [periplasm] + H+ [periplasm] => 3-Hydroxy N-Desethylamiodarone Glucuronide (3-Hydroxy_MDEA_Glc) (M15) [cytosol] + H+ [cytosol]. Glucuronate transport in via proton symport 3-Hydroxy N-Desethylamiodarone Glucuronide (3-Hydroxy_MDEA_Glc) (M15), periplasmatic, no gene assigned.
- 3-Hydroxy N-Desethylamiodarone (3-Hydroxy_MDEA) (M8) [cytosol] => 3-Hydroxy N-Desethylamiodarone (3-Hydroxy_MDEA) (M8) [periplasm]. beta-glucuronidase reaction product export 3-Hydroxy N-Desethylamiodarone (3-Hydroxy_MDEA) (M8), periplasmatic, no gene assigned.
- 3-Hydroxy N-Desethylamiodarone (3-Hydroxy_MDEA) (M8) [extracellular space] <=> 3-Hydroxy N-Desethylamiodarone (3-Hydroxy_MDEA) (M8) [periplasm]. 3-Hydroxy N-Desethylamiodarone (3-Hydroxy_MDEA) (M8) diffusion extracellular to periplasm, no gene assigned.
- 3-Hydroxymorphinan O-Glucuronide [extracellular space] <=> 3-Hydroxymorphinan O-Glucuronide [periplasm]. 3-Hydroxymorphinan O-Glucuronide diffusion extracellular to periplasm, no gene assigned.
- 3-Hydroxymorphinan O-Glucuronide [periplasm] + H+ [periplasm] => 3-Hydroxymorphinan O-Glucuronide [cytosol] + H+ [cytosol]. Glucuronate transport in via proton symport 3-Hydroxymorphinan O-Glucuronide, periplasmatic, no gene assigned.
- 3-Hydroxymorphinan [cytosol] => 3-Hydroxymorphinan [periplasm]. beta-glucuronidase reaction product export 3-Hydroxymorphinan, periplasmatic, no gene assigned.
- 3-Hydroxymorphinan [extracellular space] <=> 3-Hydroxymorphinan [periplasm]. 3-Hydroxymorphinan diffusion extracellular to periplasm, no gene assigned.
- 4-Aminobutanoate [extracellular space] <=> 4-Aminobutanoate [periplasm]. 4-Aminobutanoate diffusion extracellular to periplasm, no gene assigned.
- 4-Aminobutanoate [periplasm] + H+ [periplasm] => 4-Aminobutanoate [cytosol] + H+ [cytosol]. 4-aminobutyrate reversible transport in via proton symport, irreversible, periplasmatic, no gene assigned.
- 4-Aminobutanoate [cytosol] + L-glutamate [periplasm] <=> 4-Aminobutanoate [periplasm] + L-glutamate [cytosol]. 4-aminobutyrate/glutamate antiport, periplasmatic, no gene assigned.
- 4-Aminobenzoate [extracellular space] <=> 4-Aminobenzoate [periplasm]. 4-Aminobenzoate diffusion extracellular to periplasm, no gene assigned.
- 4-Aminobenzoate [periplasm] + H+ [periplasm] => 4-Aminobenzoate [cytosol] + H+ [cytosol]. 4-aminobenzoic acid transport via proton symport, periplasmatic, no gene assigned.
- 4-Dehydroxytempol 1-O-Glucuronide [extracellular space] <=> 4-Dehydroxytempol 1-O-Glucuronide [periplasm]. 4-Dehydroxytempol 1-O-Glucuronide diffusion extracellular to periplasm, no gene assigned.
- 4-Dehydroxytempol 1-O-Glucuronide [periplasm] + H+ [periplasm] => 4-Dehydroxytempol 1-O-Glucuronide [cytosol] + H+ [cytosol]. Glucuronate transport in via proton symport 4-Dehydroxytempol 1-O-Glucuronide, periplasmatic, no gene assigned.
- 4-Dehydroxytempol [cytosol] => 4-Dehydroxytempol [periplasm]. beta-glucuronidase reaction product export 4-Dehydroxytempol, periplasmatic, no gene assigned.
- 4-Dehydroxytempol [extracellular space] <=> 4-Dehydroxytempol [periplasm]. 4-Dehydroxytempol diffusion extracellular to periplasm, no gene assigned.
- 4-OH-midazolam-glucuronide [extracellular space] <=> 4-OH-midazolam-glucuronide [periplasm]. 4-OH-midazolam-glucuronide diffusion extracellular to periplasm, no gene assigned.
- 4-OH-midazolam-glucuronide [periplasm] + H+ [periplasm] => 4-OH-midazolam-glucuronide [cytosol] + H+ [cytosol]. Glucuronate transport in via proton symport 4-OH-midazolam-glucuronide, periplasmatic, no gene assigned.
- 4-OH-midazolam [cytosol] => 4-OH-midazolam [periplasm]. beta-glucuronidase reaction product export 4-OH-midazolam, periplasmatic, no gene assigned.
- 4-OH-midazolam [extracellular space] <=> 4-OH-midazolam [periplasm]. 4-OH-midazolam diffusion extracellular to periplasm, no gene assigned.
- 4-Hydroxydiclofenac Glucuronide [extracellular space] <=> 4-Hydroxydiclofenac Glucuronide [periplasm]. 4-Hydroxydiclofenac Glucuronide diffusion extracellular to periplasm, no gene assigned.
- 4-Hydroxydiclofenac Glucuronide [periplasm] + H+ [periplasm] => 4-Hydroxydiclofenac Glucuronide [cytosol] + H+ [cytosol]. Glucuronate transport in via proton symport 4-Hydroxydiclofenac Glucuronide, periplasmatic, no gene assigned.
- 4-Hydroxydiclofenac [cytosol] => 4-Hydroxydiclofenac [periplasm]. beta-glucuronidase reaction product export 4-Hydroxydiclofenac, periplasmatic, no gene assigned.
- 4-Hydroxydiclofenac [extracellular space] <=> 4-Hydroxydiclofenac [periplasm]. 4-Hydroxydiclofenac diffusion extracellular to periplasm, no gene assigned.
- 4-Hydroxybenzyl Ketoprofen Glucuronide [extracellular space] <=> 4-Hydroxybenzyl Ketoprofen Glucuronide [periplasm]. 4-Hydroxybenzyl Ketoprofen Glucuronide diffusion extracellular to periplasm, no gene assigned.
- 4-Hydroxybenzyl Ketoprofen Glucuronide [periplasm] + H+ [periplasm] => 4-Hydroxybenzyl Ketoprofen Glucuronide [cytosol] + H+ [cytosol]. Glucuronate transport in via proton symport 4-Hydroxybenzyl Ketoprofen Glucuronide, periplasmatic, no gene assigned.
- 4-Hydroxybenzyl Ketoprofen [cytosol] => 4-Hydroxybenzyl Ketoprofen [periplasm]. beta-glucuronidase reaction product export 4-Hydroxybenzyl Ketoprofen, periplasmatic, no gene assigned.
- 4-Hydroxybenzyl Ketoprofen [extracellular space] <=> 4-Hydroxybenzyl Ketoprofen [periplasm]. 4-Hydroxybenzyl Ketoprofen diffusion extracellular to periplasm, no gene assigned.
- 4-Hydroxy Levamisole Glucuronide [extracellular space] <=> 4-Hydroxy Levamisole Glucuronide [periplasm]. 4-Hydroxy Levamisole Glucuronide diffusion extracellular to periplasm, no gene assigned.
- 4-Hydroxy Levamisole Glucuronide [periplasm] + H+ [periplasm] => 4-Hydroxy Levamisole Glucuronide [cytosol] + H+ [cytosol]. Glucuronate transport in via proton symport 4-Hydroxy Levamisole Glucuronide, periplasmatic, no gene assigned.
- 4-Hydroxy Levamisole (M1) [cytosol] => 4-Hydroxy Levamisole (M1) [periplasm]. beta-glucuronidase reaction product export 4-Hydroxy Levamisole (M1), periplasmatic, no gene assigned.
- 4-Hydroxy Levamisole (M1) [extracellular space] <=> 4-Hydroxy Levamisole (M1) [periplasm]. 4-Hydroxy Levamisole (M1) diffusion extracellular to periplasm, no gene assigned.
- 4-Hydroxymethamphetamine Glucuronide [extracellular space] <=> 4-Hydroxymethamphetamine Glucuronide [periplasm]. 4-Hydroxymethamphetamine Glucuronide diffusion extracellular to periplasm, no gene assigned.
- 4-Hydroxymethamphetamine Glucuronide [periplasm] + H+ [periplasm] => 4-Hydroxymethamphetamine Glucuronide [cytosol] + H+ [cytosol]. Glucuronate transport in via proton symport 4-Hydroxymethamphetamine Glucuronide, periplasmatic, no gene assigned.
- 4-Hydroxymethamphetamine [cytosol] => 4-Hydroxymethamphetamine [periplasm]. beta-glucuronidase reaction product export 4-Hydroxymethamphetamine, periplasmatic, no gene assigned.
- 4-Hydroxymethamphetamine [extracellular space] <=> 4-Hydroxymethamphetamine [periplasm]. 4-Hydroxymethamphetamine diffusion extracellular to periplasm, no gene assigned.
- 4-Hydroxypropranolol Glucuronide [extracellular space] <=> 4-Hydroxypropranolol Glucuronide [periplasm]. 4-Hydroxypropranolol Glucuronide diffusion extracellular to periplasm, no gene assigned.
- 4-Hydroxypropranolol Glucuronide [periplasm] + H+ [periplasm] => 4-Hydroxypropranolol Glucuronide [cytosol] + H+ [cytosol]. Glucuronate transport in via proton symport 4-Hydroxypropranolol Glucuronide, periplasmatic, no gene assigned.
- 4-Hydroxypropanolol [cytosol] => 4-Hydroxypropanolol [periplasm]. beta-glucuronidase reaction product export 4-Hydroxypropanolol, periplasmatic, no gene assigned.
- 4-Hydroxypropanolol [extracellular space] <=> 4-Hydroxypropanolol [periplasm]. 4-Hydroxypropanolol diffusion extracellular to periplasm, no gene assigned.
- 4-Hydroxy Triazolam Glucuronide [extracellular space] <=> 4-Hydroxy Triazolam Glucuronide [periplasm]. 4-Hydroxy Triazolam Glucuronide diffusion extracellular to periplasm, no gene assigned.
- 4-Hydroxy Triazolam Glucuronide [periplasm] + H+ [periplasm] => 4-Hydroxy Triazolam Glucuronide [cytosol] + H+ [cytosol]. Glucuronate transport in via proton symport 4-Hydroxy Triazolam Glucuronide, periplasmatic, no gene assigned.
- 4-Hydroxytriazolam [cytosol] => 4-Hydroxytriazolam [periplasm]. beta-glucuronidase reaction product export 4-Hydroxytriazolam, periplasmatic, no gene assigned.
- 4-Hydroxytriazolam [extracellular space] <=> 4-Hydroxytriazolam [periplasm]. 4-Hydroxytriazolam diffusion extracellular to periplasm, no gene assigned.
- 4-Hydroxyvoriconazole Glucuronide [extracellular space] <=> 4-Hydroxyvoriconazole Glucuronide [periplasm]. 4-Hydroxyvoriconazole Glucuronide diffusion extracellular to periplasm, no gene assigned.
- 4-Hydroxyvoriconazole Glucuronide [periplasm] + H+ [periplasm] => 4-Hydroxyvoriconazole Glucuronide [cytosol] + H+ [cytosol]. Glucuronate transport in via proton symport 4-Hydroxyvoriconazole Glucuronide, periplasmatic, no gene assigned.
- 4-Hydroxyvoriconazole [cytosol] => 4-Hydroxyvoriconazole [periplasm]. beta-glucuronidase reaction product export 4-Hydroxyvoriconazole, periplasmatic, no gene assigned.
- 4-Hydroxyvoriconazole [extracellular space] <=> 4-Hydroxyvoriconazole [periplasm]. 4-Hydroxyvoriconazole diffusion extracellular to periplasm, no gene assigned.
- 5-Aminosalicylic Acid (Mesalamine) [extracellular space] <=> 5-Aminosalicylic Acid (Mesalamine) [periplasm]. 5-aminosalicylic acid (Mesalamine) diffusion extracellular to periplasm, no gene assigned.
- 5-Aminosalicylic Acid (Mesalamine) [periplasm] <=> 5-Aminosalicylic Acid (Mesalamine) [cytosol]. 5-aminosalicylic acid permease, periplasmatic, no gene assigned.
- 5-Fluorouracil [extracellular space] <=> 5-Fluorouracil [periplasm]. 5-Fluorouracil diffusion extracellular to periplasm, no gene assigned.
- 5-Fluorouracil [periplasm] <=> 5-Fluorouracil [cytosol]. 5-Fluorouracil transport via Faciliated Diffusion, periplasmatic, no gene assigned.
- 5-Methylthioadenosine [extracellular space] <=> 5-Methylthioadenosine [periplasm]. 5-Methylthioadenosine diffusion extracellular to periplasm, no gene assigned.
- 5-Methylthioadenosine [periplasm] <=> 5-Methylthioadenosine [cytosol]. Transport of 5-S-Methyl-5-Thioadenosine, periplasmatic, no gene assigned.
- 5-Methyltetrahydrofolate [extracellular space] <=> 5-Methyltetrahydrofolate [periplasm]. 5-Methyltetrahydrofolate diffusion extracellular to periplasm, no gene assigned.
- 5-hydroxy-fluvastatin-glucuronide [extracellular space] <=> 5-hydroxy-fluvastatin-glucuronide [periplasm]. 5-hydroxy-fluvastatin-glucuronide diffusion extracellular to periplasm, no gene assigned.
- 5-hydroxy-fluvastatin-glucuronide [periplasm] + H+ [periplasm] => 5-hydroxy-fluvastatin-glucuronide [cytosol] + H+ [cytosol]. Glucuronate transport in via proton symport 5-hydroxy-fluvastatin-glucuronide, periplasmatic, no gene assigned.
- 5-hydroxy-fluvastatin [cytosol] => 5-hydroxy-fluvastatin [periplasm]. beta-glucuronidase reaction product export 5-hydroxy-fluvastatin, periplasmatic, no gene assigned.
- 5-hydroxy-fluvastatin [extracellular space] <=> 5-hydroxy-fluvastatin [periplasm]. 5-hydroxy-fluvastatin diffusion extracellular to periplasm, no gene assigned.
- 5-Hydroxy-Sulfapyridine-O-Glucuronide [extracellular space] <=> 5-Hydroxy-Sulfapyridine-O-Glucuronide [periplasm]. 5-Hydroxy-Sulfapyridine-O-Glucuronide diffusion extracellular to periplasm, no gene assigned.
- 5-Hydroxy-Sulfapyridine-O-Glucuronide [periplasm] + H+ [periplasm] => 5-Hydroxy-Sulfapyridine-O-Glucuronide [cytosol] + H+ [cytosol]. Glucuronate transport in via proton symport 5-Hydroxy-Sulfapyridine-O-Glucuronide, periplasmatic, no gene assigned.
- 5-Hydroxy-Sulfapyridine [cytosol] => 5-Hydroxy-Sulfapyridine [periplasm]. beta-glucuronidase reaction product export 5-Hydroxy-Sulfapyridine, periplasmatic, no gene assigned.
- 5-Hydroxy-Sulfapyridine [extracellular space] <=> 5-Hydroxy-Sulfapyridine [periplasm]. 5-Hydroxy-Sulfapyridine diffusion extracellular to periplasm, no gene assigned.
- 6-beta-OH-gliclazide-glucuronide [extracellular space] <=> 6-beta-OH-gliclazide-glucuronide [periplasm]. 6-beta-OH-gliclazide-glucuronide diffusion extracellular to periplasm, no gene assigned.
- 6-beta-OH-gliclazide-glucuronide [periplasm] + H+ [periplasm] => 6-beta-OH-gliclazide-glucuronide [cytosol] + H+ [cytosol]. Glucuronate transport in via proton symport 6-beta-OH-gliclazide-glucuronide, periplasmatic, no gene assigned.
- 6-beta-OH-gliclazide [cytosol] => 6-beta-OH-gliclazide [periplasm]. beta-glucuronidase reaction product export 6-beta-OH-gliclazide, periplasmatic, no gene assigned.
- 6-beta-OH-gliclazide [extracellular space] <=> 6-beta-OH-gliclazide [periplasm]. 6-beta-OH-gliclazide diffusion extracellular to periplasm, no gene assigned.
- 6-hydroxy-fluvastatin-glucuronide [extracellular space] <=> 6-hydroxy-fluvastatin-glucuronide [periplasm]. 6-hydroxy-fluvastatin-glucuronide diffusion extracellular to periplasm, no gene assigned.
- 6-hydroxy-fluvastatin-glucuronide [periplasm] + H+ [periplasm] => 6-hydroxy-fluvastatin-glucuronide [cytosol] + H+ [cytosol]. Glucuronate transport in via proton symport 6-hydroxy-fluvastatin-glucuronide, periplasmatic, no gene assigned.
- 6-hydroxy-fluvastatin [cytosol] => 6-hydroxy-fluvastatin [periplasm]. beta-glucuronidase reaction product export 6-hydroxy-fluvastatin, periplasmatic, no gene assigned.
- 6-hydroxy-fluvastatin [extracellular space] <=> 6-hydroxy-fluvastatin [periplasm]. 6-hydroxy-fluvastatin diffusion extracellular to periplasm, no gene assigned.
- 7-beta-OH-gliclazide-glucuronide [extracellular space] <=> 7-beta-OH-gliclazide-glucuronide [periplasm]. 7-beta-OH-gliclazide-glucuronide diffusion extracellular to periplasm, no gene assigned.
- 7-beta-OH-gliclazide-glucuronide [periplasm] + H+ [periplasm] => 7-beta-OH-gliclazide-glucuronide [cytosol] + H+ [cytosol]. Glucuronate transport in via proton symport (in),7-beta-OH-gliclazide-glucuronide, periplasmatic, no gene assigned.
- 7-beta-OH-gliclazide [cytosol] => 7-beta-OH-gliclazide [periplasm]. beta-glucuronidase reaction product export,7-beta-OH-gliclazide, periplasmatic, no gene assigned.
- 7-beta-OH-gliclazide [extracellular space] <=> 7-beta-OH-gliclazide [periplasm]. 7-beta-OH-gliclazide diffusion extracellular to periplasm, no gene assigned.
- 7-Dehydrochenodeoxycholate [extracellular space] <=> 7-Dehydrochenodeoxycholate [periplasm]. 7-Dehydrochenodeoxycholate diffusion extracellular to periplasm, no gene assigned.
- 3alpha,12alpha-Dihydroxy-7-oxo-5beta-cholanate [extracellular space] <=> 3alpha,12alpha-Dihydroxy-7-oxo-5beta-cholanate [periplasm]. 3alpha,12alpha-Dihydroxy-7-oxo-5beta-cholanate diffusion extracellular to periplasm, no gene assigned.
- 3alpha,12alpha-Dihydroxy-7-oxo-5beta-cholanate [periplasm] + H+ [periplasm] <=> 3alpha,12alpha-Dihydroxy-7-oxo-5beta-cholanate [cytosol] + H+ [cytosol]. Bile acid transport, 7-Dehydrocholate, periplasmatic, no gene assigned.
- 7-hydroxy-Efavirenz Glucuronide [extracellular space] <=> 7-hydroxy-Efavirenz Glucuronide [periplasm]. 7-hydroxy-Efavirenz Glucuronide diffusion extracellular to periplasm, no gene assigned.
- 7-hydroxy-Efavirenz Glucuronide [periplasm] + H+ [periplasm] => 7-hydroxy-Efavirenz Glucuronide [cytosol] + H+ [cytosol]. Glucuronate transport in via proton symport 7-hydroxy-Efavirenz Glucuronide, periplasmatic, no gene assigned.
- 7-hydroxy-Efavirenz [cytosol] => 7-hydroxy-Efavirenz [periplasm]. beta-glucuronidase reaction product export 7-hydroxy-Efavirenz, periplasmatic, no gene assigned.
- 7-hydroxy-Efavirenz [extracellular space] <=> 7-hydroxy-Efavirenz [periplasm]. 7-hydroxy-Efavirenz diffusion extracellular to periplasm, no gene assigned.
- 8,14-Dihydroxyefavirenz Glucuronide [extracellular space] <=> 8,14-Dihydroxyefavirenz Glucuronide [periplasm]. 8,14-Dihydroxyefavirenz Glucuronide diffusion extracellular to periplasm, no gene assigned.
- 8,14-Dihydroxyefavirenz Glucuronide [periplasm] + H+ [periplasm] => 8,14-Dihydroxyefavirenz Glucuronide [cytosol] + H+ [cytosol]. Glucuronate transport in via proton symport 8 14-Dihydroxyefavirenz Glucuronide, periplasmatic, no gene assigned.
- 8,14-Dihydroxyefavirenz [cytosol] => 8,14-Dihydroxyefavirenz [periplasm]. beta-glucuronidase reaction product export 8 14-Dihydroxyefavirenz, periplasmatic, no gene assigned.
- 8,14-Dihydroxyefavirenz [extracellular space] <=> 8,14-Dihydroxyefavirenz [periplasm]. 8,14-Dihydroxyefavirenz diffusion extracellular to periplasm, no gene assigned.
- 8-hydroxy-Efavirenz Glucuronide [extracellular space] <=> 8-hydroxy-Efavirenz Glucuronide [periplasm]. 8-hydroxy-Efavirenz Glucuronide diffusion extracellular to periplasm, no gene assigned.
- 8-hydroxy-Efavirenz Glucuronide [periplasm] + H+ [periplasm] => 8-hydroxy-Efavirenz Glucuronide [cytosol] + H+ [cytosol]. Glucuronate transport in via proton symport 8-hydroxy-Efavirenz Glucuronide, periplasmatic, no gene assigned.
- 8-hydroxy-Efavirenz [cytosol] => 8-hydroxy-Efavirenz [periplasm]. beta-glucuronidase reaction product export 8-hydroxy-Efavirenz, periplasmatic, no gene assigned.
- 8-hydroxy-Efavirenz [extracellular space] <=> 8-hydroxy-Efavirenz [periplasm]. 8-hydroxy-Efavirenz diffusion extracellular to periplasm, no gene assigned.
- N-Acetyl-5-Aminosalicylic Acid [cytosol] <=> N-Acetyl-5-Aminosalicylic Acid [periplasm]. N-Acetyl-5-Aminosalicylic Acid permease, periplasmatic, no gene assigned.
- N-Acetyl-5-Aminosalicylic Acid [extracellular space] <=> N-Acetyl-5-Aminosalicylic Acid [periplasm]. N-Acetyl-5-Aminosalicylic Acid diffusion extracellular to periplasm, no gene assigned.
- Acetoacetate [extracellular space] <=> Acetoacetate [periplasm]. acetoacetate diffusion extracellular to periplasm, no gene assigned.
- Acetoacetate [periplasm] + H+ [periplasm] <=> Acetoacetate [cytosol] + H+ [cytosol]. Acetoacetate Transport via Proton Symport, periplasmatic, no gene assigned.
- Acetaldehyde [extracellular space] <=> Acetaldehyde [periplasm]. acetaldehyde diffusion extracellular to periplasm, no gene assigned.
- Acetaldehyde [periplasm] <=> Acetaldehyde [cytosol]. Acetaldehyde Reversible Transport, periplasmatic, no gene assigned.
- N-acetyl-D-glucosamine [extracellular space] <=> N-acetyl-D-glucosamine [periplasm]. N-acetyl-D-glucosamine diffusion extracellular to periplasm, no gene assigned.
- N-acetyl-D-glucosamine [periplasm] + Phosphoenolpyruvate [cytosol] => N-acetyl-D-glucosamine 6-phosphate(2-) [cytosol] + Pyruvate [cytosol]. N-Acetyl-D-glucosamine transport via PEP:Pyr PTS, periplasmatic, no gene assigned.
- N-Acetylisoniazid [cytosol] <=> N-Acetylisoniazid [periplasm]. N-Acetylisoniazid permease, periplasmatic, no gene assigned.
- N-Acetylisoniazid [extracellular space] <=> N-Acetylisoniazid [periplasm]. N-Acetylisoniazid diffusion extracellular to periplasm, no gene assigned.
- Acetaminophen glucuronide [extracellular space] <=> Acetaminophen glucuronide [periplasm]. Acetaminophen glucuronide diffusion extracellular to periplasm, no gene assigned.
- Acetaminophen glucuronide [periplasm] + H+ [periplasm] => Acetaminophen glucuronide [cytosol] + H+ [cytosol]. Glucuronate transport in via proton symport Acetaminophen glucuronide, periplasmatic, no gene assigned.
- Acetaminophen Glucuronide [extracellular space] <=> Acetaminophen Glucuronide [periplasm]. Acetaminophen Glucuronide diffusion extracellular to periplasm, no gene assigned.
- Acetaminophen Glucuronide [periplasm] + H+ [periplasm] => Acetaminophen Glucuronide [cytosol] + H+ [cytosol]. Glucuronate transport in via proton symport Acetaminophen Glucuronide, periplasmatic, no gene assigned.
- acetaminophen/ paracetamol [cytosol] => acetaminophen/ paracetamol [periplasm]. beta-glucuronidase reaction product export Acetaminophen, periplasmatic, no gene assigned.
- acetaminophen/ paracetamol [extracellular space] <=> acetaminophen/ paracetamol [periplasm]. acetaminophen/ paracetamol diffusion extracellular to periplasm, no gene assigned.
- Acetyl 4-Aminobenzoylglycine Glucuronide [extracellular space] <=> Acetyl 4-Aminobenzoylglycine Glucuronide [periplasm]. Acetyl 4-Aminobenzoylglycine Glucuronide diffusion extracellular to periplasm, no gene assigned.
- Acetyl 4-Aminobenzoylglycine Glucuronide [periplasm] + H+ [periplasm] => Acetyl 4-Aminobenzoylglycine Glucuronide [cytosol] + H+ [cytosol]. Glucuronate transport in via proton symport Acetyl 4-Aminobenzoylglycine Glucuronide, periplasmatic, no gene assigned.
- Acetyl 4-Aminobenzoylglycine [cytosol] => Acetyl 4-Aminobenzoylglycine [periplasm]. beta-glucuronidase reaction product export Acetyl 4-Aminobenzoylglycine, periplasmatic, no gene assigned.
- Acetyl 4-Aminobenzoylglycine [extracellular space] <=> Acetyl 4-Aminobenzoylglycine [periplasm]. Acetyl 4-Aminobenzoylglycine diffusion extracellular to periplasm, no gene assigned.
- Acetate [extracellular space] <=> Acetate [periplasm]. acetate diffusion extracellular to periplasm, no gene assigned.
- Acetate [periplasm] <=> Acetate [cytosol]. acetate transporter, periplasmatic, no gene assigned.
- Adenosine [extracellular space] <=> Adenosine [periplasm]. Adenosine diffusion extracellular to periplasm, no gene assigned.
- Adenosine [periplasm] + H+ [periplasm] <=> Adenosine [cytosol] + H+ [cytosol]. Adenosine Transport Cnt3, periplasmatic, no gene assigned.
- Adenosylcobalamin [extracellular space] <=> Adenosylcobalamin [periplasm]. Adenosylcobalamin diffusion extracellular to periplasm, no gene assigned.
- Adenosylcobalamin [periplasm] + ATP [cytosol] + H2O [cytosol] => Adenosylcobalamin [cytosol] + ADP [cytosol] + H+ [cytosol] + phosphate [cytosol]. Adenosylcobalamin transport via ABC system, periplasmatic, no gene assigned.
- Adenosylcobalamin [cytosol] => Adenosylcobalamin [periplasm]. Release of B12 by SIMPle Diffusion, periplasmatic, no gene assigned.
- 2-Oxoglutarate [extracellular space] <=> 2-Oxoglutarate [periplasm]. 2-Oxoglutarate diffusion extracellular to periplasm, no gene assigned.

Subsystem: Transport, periplasmatic